Valine, leucine and isoleucine degradation in Anabaena cylindrica PCC 7122
Subsystem of KBase model GCF_000317695.1, a genome-scale metabolic model of Anabaena cylindrica PCC 7122. It holds 5 reactions and 2 genes.
The model file names no subsystems; reactions are grouped by the subsystem or pathway that their identifiers have in BiGG, VMH, KEGG or MetaCyc, so a group may be only a fragment of its pathway.

1. L-Isoleucine:2-oxoglutarate aminotransferase (rxn01575_c0), EC 2.6.1.42
   2-Oxoglutarate + L-Isoleucine <-> L-Glutamate + 3MOP  (cytosol)
   Genes: ANACY_RS10265

2. L-Valine:2-oxoglutarate aminotransferase (rxn00903_c0), EC 2.6.1.42, 2.6.1.6
   2-Oxoglutarate + L-Valine <-> L-Glutamate + 3-Methyl-2-oxobutanoate  (cytosol)
   Genes: ANACY_RS10265

3. L-Leucine:2-oxoglutarate aminotransferase (rxn00806_c0), EC 2.6.1.42, 2.6.1.6, 2.6.1.67
   2-Oxoglutarate + L-Leucine <-> L-Glutamate + 4MOP  (cytosol)
   Genes: ANACY_RS10265

4. (S)-3-Hydroxyisobutyryl-CoA hydro-lyase (rxn02949_c0), EC 4.2.1.17
   H2O + Methacrylyl-CoA <-> (S)-3-Hydroxyisobutyryl-CoA  (cytosol)
   Genes: ANACY_RS05665

5. (2S,3S)-3-Hydroxy-2-methylbutanoyl-CoA hydro-liase (rxn02934_c0), EC 4.2.1.17
   2-methyl-3-hydroxy-butyryl-CoA <-> H2O + Tiglyl-CoA  (cytosol)
   Genes: ANACY_RS05665